# Cardiolipin Biosynthesis CL(a-13:0/i-14:0/i-19:0/18:2(9Z,11Z))[rac] (SMP0389583)

Organism: Homo sapiens
Category: Metabolite Pathway / Metabolic

## Summary
Cardiolipin (CL) is an important component of the inner mitochondrial membrane where it constitutes about 20% of the total lipid composition. It is essential for the optimal function of numerous enzymes that are involved in mitochondrial energy metabolism (Wikipedia). Cardiolipin biosynthesis occurs mainly in the mitochondria, but there also exists an alternative synthesis route for CDP-diacylglycerol that takes place in the endoplasmic reticulum. This second route may supplement this pathway. All membrane-localized enzymes are coloured dark green in the image. First, dihydroxyacetone phosphate (or glycerone phosphate) from glycolysis is used by the cytosolic enzyme glycerol-3-phosphate dehydrogenase [NAD(+)] to synthesize sn-glycerol 3-phosphate. Second, the mitochondrial outer membrane enzyme glycerol-3-phosphate acyltransferase esterifies an acyl-group to the sn-1 position of sn-glycerol 3-phosphate to form 1-acyl-sn-glycerol 3-phosphate (lysophosphatidic acid or LPA). Third, the enzyme 1-acyl-sn-glycerol-3-phosphate acyltransferase converts LPA into phosphatidic acid (PA or 1,2-diacyl-sn-glycerol 3-phosphate) by esterifying an acyl-group to the sn-2 position of the glycerol backbone. PA is then transferred to the inner mitochondrial membrane to continue cardiolipin synthesis. Fourth, magnesium-dependent phosphatidate cytidylyltransferase catalyzes the conversion of PA into CDP-diacylglycerol. Fifth, CDP-diacylglycerol--glycerol-3-phosphate 3-phosphatidyltransferase synthesizes phosphatidylglycerophosphate (PGP). Sixth, phosphatidylglycerophosphatase and protein-tyrosine phosphatase dephosphorylates PGP to form phosphatidylglycerol (PG). Last, cardiolipin synthase catalyzes the synthesis of cardiolipin by transferring a phosphatidyl group from a second CDP-diacylglycerol to PG. It requires a divalent metal cation cofactor.

## Reactions among these elements
1. Dihydroxyacetone phosphate + NADH => Glycerol 3-phosphate + NAD; catalysed by Glycerol-3-phosphate dehydrogenase [NAD(+)], cytoplasmic (GPD1)
2. Anteisotridecanoyl-CoA + Glycerol 3-phosphate => Coenzyme A + LysoPA(a-13:0/0:0); catalysed by Glycerol-3-phosphate acyltransferase (GPAM)
3. LysoPA(a-13:0/0:0) + Isotetradecanoyl-CoA => PA(a-13:0/i-14:0) + Coenzyme A; catalysed by 1-Acyl-sn-glycerol-3-phosphate acyltransferase epsilon (AGPAT5)
4. Cytidine triphosphate + PA(a-13:0/i-14:0) => Pyrophosphate + CDP-DG(a-13:0/i-14:0); catalysed by Phosphatidate cytidylyltransferase 2 (CDS2)
5. CDP-DG(a-13:0/i-14:0) + Glycerol 3-phosphate => PGP(a-13:0/i-14:0) + Cytidine monophosphate; catalysed by CDP-diacylglycerol--glycerol-3-phosphate 3-phosphatidyltransferase, mitochondrial (PGS1)

## Proteins
Glycerol-3-phosphate dehydrogenase [NAD(+)], cytoplasmic (GPD1, P21695); 1-Acyl-sn-glycerol-3-phosphate acyltransferase epsilon (AGPAT5, Q9NUQ2); Phosphatidate cytidylyltransferase 2 (CDS2, O95674); CDP-diacylglycerol--glycerol-3-phosphate 3-phosphatidyltransferase, mitochondrial (PGS1, Q32NB8); Phosphatidylglycerophosphatase and protein-tyrosine phosphatase 1 (PTPMT1, Q8WUK0); Cardiolipin synthase (CRLS1, Q9UJA2); Glycerol-3-phosphate acyltransferase

## Genes in the diagram
GPAM

## Metabolites
Anteisotridecanoyl-CoA; CDP-DG(a-13:0/i-14:0); CDP-DG(i-19:0/18:2(9Z,11Z)); Coenzyme A; Cytidine monophosphate; Cytidine triphosphate; Dihydroxyacetone phosphate; Glycerol 3-phosphate; Hydrogen Ion; Isotetradecanoyl-CoA; LysoPA(a-13:0/0:0); NAD; NADH; PA(a-13:0/i-14:0); PG(16:0/16:0); PGP(a-13:0/i-14:0); Phosphate; Pyrophosphate; Water

## References
PMID 16678169, PMID 21173190, PMID 22409430, PMID 16460752, PMID 24549054, PMID 7772607, PMID 14702039, PMID 17974005